A KEGG organism pathway
Organism: Delftia sp. Cs1-4 (Prokaryotes > Bacteria > Betaproteobacteria > Delftia)
Derived from the reference map by orthology, which does not show that the pathway is active here.

Reaction sequence 1
Step 1: D-Fructose 6-phosphate => D-Glucosamine 6-phosphate. L-Glutamine + D-Fructose 6-phosphate <=> L-Glutamate + D-Glucosamine 6-phosphate (R00768, EC 2.6.1.16). Catalysed by glutamine---fructose-6-phosphate transaminase (isomerizing): DelCs14_0697.
Step 2: D-Glucosamine 6-phosphate => alpha-D-Glucosamine 1-phosphate. alpha-D-Glucosamine 1-phosphate <=> D-Glucosamine 6-phosphate (R02060, EC 5.4.2.10). Catalysed by phosphoglucosamine mutase: DelCs14_1928.
Step 3: alpha-D-Glucosamine 1-phosphate => N-Acetyl-alpha-D-glucosamine 1-phosphate. Acetyl-CoA + alpha-D-Glucosamine 1-phosphate <=> CoA + N-Acetyl-alpha-D-glucosamine 1-phosphate (R05332, EC 2.3.1.157). Catalysed by bifunctional UDP-N-acetylglucosamine pyrophosphorylase / glucosamine-1-phosphate N-acetyltransferase: DelCs14_0693.
Step 4: N-Acetyl-alpha-D-glucosamine 1-phosphate => UDP-N-acetyl-alpha-D-glucosamine. UTP + N-Acetyl-alpha-D-glucosamine 1-phosphate <=> Diphosphate + UDP-N-acetyl-alpha-D-glucosamine (R00416, EC 2.7.7.23). Catalysed by bifunctional UDP-N-acetylglucosamine pyrophosphorylase / glucosamine-1-phosphate N-acetyltransferase: DelCs14_0693.
Step 5: UDP-N-acetyl-alpha-D-glucosamine => UDP-N-acetyl-3-(1-carboxyvinyl)-D-glucosamine. Phosphoenolpyruvate + UDP-N-acetyl-alpha-D-glucosamine <=> UDP-N-acetyl-3-(1-carboxyvinyl)-D-glucosamine + Orthophosphate (R00660, EC 2.5.1.7). Catalysed by UDP-N-acetylglucosamine 1-carboxyvinyltransferase: DelCs14_1087, DelCs14_3352.
Step 6: UDP-N-acetyl-3-(1-carboxyvinyl)-D-glucosamine => UDP-N-acetylmuramate. UDP-N-acetylmuramate + NAD+ <=> UDP-N-acetyl-3-(1-carboxyvinyl)-D-glucosamine + NADH + H+ (R03191, EC 1.3.1.98). Catalysed by UDP-N-acetylmuramate dehydrogenase: DelCs14_2074. Alternatively: UDP-N-acetylmuramate + NADP+ <=> UDP-N-acetyl-3-(1-carboxyvinyl)-D-glucosamine + NADPH + H+ (R03192, EC 1.3.1.98). Catalysed by UDP-N-acetylmuramate dehydrogenase: DelCs14_2074.

Reaction sequence 2
Step 1: D-Ribulose 5-phosphate => D-Arabinose 5-phosphate. D-Arabinose 5-phosphate <=> D-Ribulose 5-phosphate (R01530, EC 5.3.1.13). Catalysed by arabinose-5-phosphate isomerase: DelCs14_5928.
Step 2: D-Arabinose 5-phosphate => 3-Deoxy-D-manno-octulosonate 8-phosphate. 3-Deoxy-D-manno-octulosonate 8-phosphate + Orthophosphate <=> Phosphoenolpyruvate + D-Arabinose 5-phosphate + H2O (R03254, EC 2.5.1.55). Catalysed by 2-dehydro-3-deoxyphosphooctonate aldolase (KDO 8-P synthase): DelCs14_1506.
Step 3: 3-Deoxy-D-manno-octulosonate 8-phosphate => 3-Deoxy-D-manno-octulosonate. 3-Deoxy-D-manno-octulosonate 8-phosphate + H2O <=> 3-Deoxy-D-manno-octulosonate + Orthophosphate (R03350, EC 3.1.3.45). Catalysed by 3-deoxy-D-manno-octulosonate 8-phosphate phosphatase (KDO 8-P phosphatase): DelCs14_5927.
Step 4: 3-Deoxy-D-manno-octulosonate => CMP-3-deoxy-D-manno-octulosonate. CTP + 3-Deoxy-D-manno-octulosonate <=> Diphosphate + CMP-3-deoxy-D-manno-octulosonate (R03351, EC 2.7.7.38). Catalysed by 3-deoxy-manno-octulosonate cytidylyltransferase (CMP-KDO synthetase): DelCs14_3233.

Reaction sequence 3
Step 1: D-Glucose 1-phosphate => dTDP-glucose. dTTP + D-Glucose 1-phosphate <=> Diphosphate + dTDP-glucose (R02328, EC 2.7.7.24). Catalysed by glucose-1-phosphate thymidylyltransferase: DelCs14_5240.
Step 2: dTDP-glucose => dTDP-4-oxo-6-deoxy-D-glucose. dTDP-glucose <=> dTDP-4-oxo-6-deoxy-D-glucose + H2O (R06513, EC 4.2.1.46). Catalysed by dTDP-glucose 4,6-dehydratase: DelCs14_5242.
Step 3: dTDP-4-oxo-6-deoxy-D-glucose <=> dTDP-4-dehydro-beta-L-rhamnose (R06514, EC 5.1.3.13). Catalysed by dTDP-4-dehydrorhamnose 3,5-epimerase: DelCs14_5239.
Step 4: dTDP-4-dehydro-beta-L-rhamnose => dTDP-L-rhamnose. dTDP-L-rhamnose + NADP+ <=> dTDP-4-dehydro-beta-L-rhamnose + NADPH + H+ (R02777, EC 1.1.1.133). Catalysed by dTDP-4-dehydrorhamnose reductase: DelCs14_5241.

Reaction sequence 4
Step 1: 1,6-Anhydro-N-acetyl-beta-muramate => N-Acetylmuramic acid 6-phosphate. ATP + 1,6-Anhydro-N-acetyl-beta-muramate + H2O <=> ADP + N-Acetylmuramic acid 6-phosphate (R12755, EC 2.7.1.170). Catalysed by anhydro-N-acetylmuramic acid kinase: DelCs14_0689.
Step 2: N-Acetylmuramic acid 6-phosphate => N-Acetylmuramate. N-Acetylmuramic acid 6-phosphate + H2O <=> N-Acetylmuramate + Orthophosphate (R11785, EC 3.1.3.105). Catalysed by N-acetyl-D-muramate 6-phosphate phosphatase: DelCs14_2141.
Step 3: N-Acetylmuramate => N-Acetylmuramic acid alpha-1-phosphate. N-Acetylmuramate + ATP <=> N-Acetylmuramic acid alpha-1-phosphate + ADP (R11024, EC 2.7.1.221). Catalysed by N-acetylmuramate 1-kinase: DelCs14_5913.
Step 4: N-Acetylmuramic acid alpha-1-phosphate => UDP-N-acetylmuramate. N-Acetylmuramic acid alpha-1-phosphate + UTP <=> UDP-N-acetylmuramate + Diphosphate (R11025, EC 2.7.7.99). Catalysed by N-acetyl-alpha-D-muramate 1-phosphate uridylyltransferase: DelCs14_5589.

Reaction sequence 5
Step 1: D-Fructose 6-phosphate <=> D-Mannose 6-phosphate. D-Mannose 6-phosphate <=> D-Fructose 6-phosphate (R00772, EC 5.3.1.8). Catalysed by mannose-1-phosphate guanylyltransferase / mannose-6-phosphate isomerase: DelCs14_1001.
Step 2: D-Mannose 6-phosphate <=> D-Mannose 1-phosphate (R01818, EC 5.4.2.8). Catalysed by phosphomannomutase: DelCs14_2835.
Step 3: D-Mannose 1-phosphate => GDP-mannose. GTP + D-Mannose 1-phosphate <=> Diphosphate + GDP-mannose (R00885, EC 2.7.7.13). Catalysed by mannose-1-phosphate guanylyltransferase / mannose-6-phosphate isomerase: DelCs14_1001.

Reaction sequence 6 (genes listed for only part of it)
Step 1: Sedoheptulose 7-phosphate <=> D-glycero-alpha-D-manno-Heptose 7-phosphate (R09769, EC 5.3.1.28). Catalysed by D-sedoheptulose 7-phosphate isomerase: DelCs14_5458.
Step 2: D-glycero-alpha-D-manno-Heptose 7-phosphate => D-glycero-alpha-D-manno-Heptose 1,7-bisphosphate. Reaction R09770. No gene is listed for this step.
Step 3: D-glycero-alpha-D-manno-Heptose 1,7-bisphosphate => D-glycero-alpha-D-manno-Heptose 1-phosphate. D-glycero-alpha-D-manno-Heptose 1,7-bisphosphate + H2O <=> D-glycero-alpha-D-manno-Heptose 1-phosphate + Orthophosphate (R09771, EC 3.1.3.83). Catalysed by D-glycero-D-manno-heptose 1,7-bisphosphate phosphatase: DelCs14_5227.
Step 4: D-glycero-alpha-D-manno-Heptose 1-phosphate => GDP-D-glycero-alpha-D-manno-heptose. Reaction R09772. No gene is listed for this step.

Further reactions
  Sedoheptulose 7-phosphate <=> D-glycero-beta-D-manno-Heptose 7-phosphate (R05645, EC 5.3.1.28). Catalysed by D-sedoheptulose 7-phosphate isomerase: DelCs14_5458.
  D-glycero-beta-D-manno-Heptose 1,7-bisphosphate => D-glycero-beta-D-manno-Heptose 1-phosphate. D-glycero-beta-D-manno-Heptose 1,7-bisphosphate + H2O <=> D-glycero-beta-D-manno-Heptose 1-phosphate + Orthophosphate (R05647, EC 3.1.3.82). Catalysed by D-glycero-D-manno-heptose 1,7-bisphosphate phosphatase: DelCs14_5227.
  CDP-4-dehydro-6-deoxy-D-glucose => CDP-4-dehydro-3,6-dideoxy-D-glucose. CDP-4-dehydro-3,6-dideoxy-D-glucose + NAD+ + H2O <=> CDP-4-dehydro-6-deoxy-D-glucose + NADH + H+ (R03391, EC 1.17.1.1). Catalysed by CDP-4-dehydro-6-deoxyglucose reductase, E3: DelCs14_4496.
  CDP-4-dehydro-6-deoxy-D-glucose => CDP-4-dehydro-3,6-dideoxy-D-glucose. CDP-4-dehydro-3,6-dideoxy-D-glucose + NADP+ + H2O <=> CDP-4-dehydro-6-deoxy-D-glucose + NADPH + H+ (R03392, EC 1.17.1.1). Catalysed by CDP-4-dehydro-6-deoxyglucose reductase, E3: DelCs14_4496.
  D-Glucose 1-phosphate => UDP-glucose. UTP + D-Glucose 1-phosphate <=> Diphosphate + UDP-glucose (R00289, EC 2.7.7.9). Catalysed by UTP--glucose-1-phosphate uridylyltransferase: DelCs14_4473.
  UDP-N-acetyl-alpha-D-glucosamine <=> UDP-N-acetyl-D-mannosamine (R00420, EC 5.1.3.14). Catalysed by UDP-N-acetylglucosamine 2-epimerase (non-hydrolysing): DelCs14_1005, DelCs14_3798.
  UDP-glucose <=> UDP-alpha-D-galactose (R00291, EC 5.1.3.2). Catalysed by UDP-glucose 4-epimerase: DelCs14_1067.
  alpha-D-Glucose 6-phosphate <=> D-Fructose 6-phosphate (R13199, EC 5.3.1.9). Catalysed by glucose-6-phosphate isomerase: DelCs14_0926, DelCs14_1016.
  N-Acetyl-D-glucosamine => N-Acetyl-alpha-D-glucosamine 1-phosphate. N-Acetyl-D-glucosamine + ATP <=> N-Acetyl-alpha-D-glucosamine 1-phosphate + ADP (R08968, EC 2.7.1.162, 2.7.1.-). Catalysed by N-acetylmuramate 1-kinase: DelCs14_5913.
  D-Fructose => D-Fructose 6-phosphate. ATP + D-Fructose <=> ADP + D-Fructose 6-phosphate (R00760, EC 2.7.1.4). Catalysed by fructokinase: DelCs14_1023.

The pathway described above: Biosynthesis of nucleotide sugars - Delftia sp. Cs1-4
KEGG pathway del01250
Class: Pathway map

Modules complete in this genome
  CMP-KDO biosynthesis, ribulose-5P => CMP-KDO (M00063)
  dTDP-L-Rha biosynthesis, Glc-1P => dTDP-L-Rha (M00793)
  UDP-GlcNAc biosynthesis, prokaryotes, Fru-6P => UDP-GlcNAc (M00909)
  UDP-MurNAc biosynthesis, Fru-6P => UDP-MurNAc (M00995)
  UDP-MurNAc biosynthesis, anhMurNAc => UDP-MurNAc (M00996)
  GDP-Man biosynthesis, Fru-6P => GDP-Man (M01000)
